One subsystem of AGORA2 Staphylococcus aureus M0602, a genome-scale metabolic model of Staphylococcus aureus M0602, version 2.01: 7 reactions and 9 genes.

reaction | equation | compartment | EC | gene rule | PMID
Formate Dehydrogenase | Formate + NAD+ => CO2 + NADH | cytosol | 1.2.1.2 | U31_RS13460 or U31_RS16275 or U31_RS13320 | -
Glycoaldehyde:CO2 ligase | CO2 + glycolaldehyde => H+ + 3-hydroxypyruvate | cytosol | 4.1.1.40 | - | -
glu-L[c]:ferredoxin oxidoreductase (transaminating) | Oxidized ferredoxin + 2 L-glutamate <=> 2-Oxoglutarate + Reduced ferredoxin + L-glutamine | cytosol | 1.4.7.1 | U31_RS14200 | -
Glyoxylate Oxidase | glyoxylate + H2O + NAD+ => 2 H+ + NADH + oxalate(2-) | cytosol | - | U31_RS11685 or U31_RS12555 | -
Glycolate dehydrogenase (NAD) | glyoxylate + H+ + NADH => glycolate + NAD+ | cytosol | 1.1.1.26 | (U31_RS13435 or U31_RS05805) and (U31_RS05805 or U31_RS13435) | -
Glycolate Dehydrogenase (NADP) | glyoxylate + H+ + NADPH => glycolate + NADP+ | cytosol | 1.1.1.79 | (U31_RS05805 or U31_RS13435) and (U31_RS13435 or U31_RS05805) | -
Phosphoglycolate Phosphatase | 2-phosphonatoglycolate(3-) + H2O => glycolate + phosphate | cytosol | 3.1.3.18 | U31_RS13515 | -

Genes: U31_RS13460, U31_RS16275, U31_RS13320, U31_RS14200, U31_RS11685, U31_RS12555, U31_RS13435, U31_RS05805, U31_RS13515

Subsystem: Glyoxylate and dicarboxylate metabolism